De Novo Triacylglycerol Biosynthesis TG(18:1(9Z)/20:3(8Z,11Z,14Z)/22:5(4Z,7Z,10Z,13Z,16Z)) (SMP0066543, PW067553)

Organism: Mus musculus
Category: Metabolic

Summary
A triglyceride (TG, triacylglycerol, TAG, or triacylglyceride) is an ester derived from glycerol and three fatty acids. Triglycerides are the main constituents of body fat in humans and other animals, as well as vegetable fat. They are also present in the blood to enable the bidirectional transference of adipose fat and blood glucose from the liver, and are a major component of human skin oils (Wikipedia). De novo biosynthesis of triglycerides is also known as the phosphatidic acid pathway, and it is mainly associated with the liver and adipose tissue. All membrane-localized enzymes are coloured dark green in the image. First, dihydroxyacetone phosphate (or glycerone phosphate) from glycolysis is used by the cytosolic enzyme glycerol-3-phosphate dehydrogenase [NAD(+)] to synthesize sn-glycerol 3-phosphate. Second, the mitochondrial outer membrane enzyme glycerol-3-phosphate acyltransferase esterifies an acyl-group to the sn-1 position of sn-glycerol 3-phosphate to form 1-acyl-sn-glycerol 3-phosphate (lysophosphatidic acid or LPA). The next three steps are localized to the endoplasmic reticulum membrane. The enzyme 1-acyl-sn-glycerol-3-phosphate acyltransferase converts LPA into phosphatidic acid (1,2-diacyl-sn-glycerol 3-phosphate) by esterifying an acyl-group to the sn-2 position of the glycerol backbone. Next, magnesium-dependent phosphatidate phosphatase catalyzes the conversion of phosphatidic acid into diacylglycerol. Last, the enzyme diacylglycerol O-acyltransferase synthesizes triacylglycerol from diacylglycerol and a fatty acyl-CoA.

Proteins
Diacylglycerol O-acyltransferase 1 (Dgat1, Q9Z2A7); Glycerol-3-phosphate acyltransferase 1, mitochondrial (Gpam, Q61586); Phosphatidate phosphatase LPIN1 (Lpin1, Q91ZP3); 1-acyl-sn-glycerol-3-phosphate acyltransferase beta (Agpat2, Q8K3K7); Glycerol-3-phosphate dehydrogenase [NAD(+)], cytoplasmic (Gpd1, P13707)

Metabolites
Coenzyme A; DG(18:1(9Z)/20:3(8Z,11Z,14Z)/0:0); Dihomo-gamma-Linolenoyl-CoA; Dihydroxyacetone phosphate; Glycerol 3-phosphate; Hydrogen Ion; LPA(18:1(9Z)/0:0); NAD; NADH; Oleoyl-CoA; Osbondoyl-CoA; PA(18:1(9Z)/20:3(8Z,11Z,14Z)); Phosphate; TG(18:1(9Z)/20:3(8Z,11Z,14Z)/22:5(4Z,7Z,10Z,13Z,16Z)); Water

Reactions and transport
1. NADH + Dihydroxyacetone phosphate + Hydrogen Ion => NAD + Glycerol 3-phosphate; catalysed by Glycerol-3-phosphate dehydrogenase [NAD(+)], cytoplasmic (Gpd1)
2. Oleoyl-CoA + Glycerol 3-phosphate => Coenzyme A + LPA(18:1(9Z)/0:0); catalysed by Glycerol-3-phosphate acyltransferase 1, mitochondrial (Gpam)
3. Transport: LPA(18:1(9Z)/0:0) [Mitochondrial Outer Membrane] => LPA(18:1(9Z)/0:0) [Endoplasmic Reticulum Membrane]
4. LPA(18:1(9Z)/0:0) + Dihomo-gamma-Linolenoyl-CoA => Coenzyme A + PA(18:1(9Z)/20:3(8Z,11Z,14Z)); catalysed by 1-acyl-sn-glycerol-3-phosphate acyltransferase beta (Agpat2)
5. Water + PA(18:1(9Z)/20:3(8Z,11Z,14Z)) => DG(18:1(9Z)/20:3(8Z,11Z,14Z)/0:0) + Phosphate; catalysed by Phosphatidate phosphatase LPIN1 (Lpin1)
6. DG(18:1(9Z)/20:3(8Z,11Z,14Z)/0:0) + Osbondoyl-CoA => Coenzyme A + TG(18:1(9Z)/20:3(8Z,11Z,14Z)/22:5(4Z,7Z,10Z,13Z,16Z)); catalysed by Diacylglycerol O-acyltransferase 1 (Dgat1)

Linked pathways
Glycolysis via Dihydroxyacetone phosphate